adenosine nucleotides degradation II in [Clostridium] innocuum
Subsystem of I46 (AGStecher/OMM12-Resource), a genome-scale metabolic model of [Clostridium] innocuum. It holds 13 reactions and 3 genes.

reaction | equation | compartment | EC | gene rule | PMID
Adenosine aminohydrolase | H2O + H+ + Adenosine -> NH3 + Inosine | cytosol | 3.5.4.4 | - | -
inosine:phosphate alpha-D-ribosyltransferase | Phosphate + Inosine <-> Ribose 1-phosphate + HYXN | cytosol | 2.4.2.1 | QQR25330_1 or QQR27377_1 | -
Deoxyinosine:orthophosphate ribosyltransferase | Phosphate + Deoxyinosine <-> HYXN + deoxyribose-1-phosphate | cytosol | 2.4.2.2, 2.4.2.4 | QQR25330_1 or QQR26504_1 or QQR27377_1 | -
Deoxyguanosine:orthophosphate ribosyltransferase | Phosphate + Deoxyguanosine <-> Guanine + deoxyribose-1-phosphate | cytosol | 2.4.2.2, 2.4.2.4 | QQR25330_1 or QQR26504_1 or QQR27377_1 | -
guanosine:phosphate alpha-D-ribosyltransferase | Phosphate + Guanosine <-> Ribose 1-phosphate + Guanine | cytosol | 2.4.2.1 | QQR25330_1 or QQR27377_1 | -
Adenosine:phosphate alpha-D-ribosyltransferase | Phosphate + Adenosine <-> Adenine + Ribose 1-phosphate | cytosol | 2.4.2.1 | QQR25330_1 or QQR27377_1 | -
Deoxyadenosine:orthophosphate ribosyltransferase | Phosphate + Deoxyadenosine <-> Adenine + deoxyribose-1-phosphate | cytosol | 2.4.2.1 | QQR25330_1 or QQR27377_1 | -
deoxyuridine:orthophosphate 2-deoxy-D-ribosyltransferase | Phosphate + Deoxyuridine <-> Uracil + deoxyribose-1-phosphate | cytosol | 2.4.2.2, 2.4.2.4 | QQR25330_1 or QQR26504_1 or QQR27377_1 | -
purine-nucleoside:phosphate ribosyltransferase | Phosphate + Nebularine <-> Ribose 1-phosphate + Purine | cytosol | 2.4.2.1 | QQR25330_1 or QQR27377_1 | -
N-Ribosylnicotinamide:orthophosphate ribosyltransferase | Phosphate + N-Ribosylnicotinamide -> H+ + Ribose 1-phosphate + Nicotinamide | cytosol | 2.4.2.1 | QQR25330_1 or QQR27377_1 | -
Nicotinate D-ribonucleoside:orthophosphate ribosyltransferase | Phosphate + Nicotinate D-ribonucleoside -> H+ + Ribose 1-phosphate + Niacin | cytosol | 2.4.2.1 | QQR25330_1 or QQR27377_1 | -
Xanthosine:orthophosphate ribosyltransferase | Phosphate + Xanthosine -> Ribose 1-phosphate + XAN | cytosol | 2.4.2.1 | QQR25330_1 or QQR27377_1 | -
Deoxyadenosine aminohydrolase | H2O + H+ + Deoxyadenosine -> NH3 + Deoxyinosine | cytosol | 3.5.4.4 | - | -

Genes: QQR25330_1, QQR27377_1, QQR26504_1